One subsystem of Path2Models BMID000000141356, a genome-scale metabolic model of Zymomonas mobilis subsp. pomaceae (strain ATCC 29192 / JCM 10191 / NBRC 13757 / NCIMB 11200 / NRRL B-4491): 12 reactions and 11 genes.
The model assigns no subsystems; reactions are grouped by the KEGG pathway of their KEGG reaction, so a group may be only a fragment of its pathway. Arrows are two-way because the pipeline did not curate directions.

reaction | equation | compartment | EC | gene rule | PMID
O3-acetyl-L-serine:hydrogen-sulfide 2-amino-2-carboxyethyltransferase | acetate + L-cysteine zwitterion <-> O-acetyl-L-serine zwitterion + hydrogen sulfide | intracellular | 2.5.1.47, 2.5.1.49, 2.5.1.65, 4.2.99.8 | Zymop_0443 or Zymop_0496 | -
acetyl-CoA:L-serine O-acetyltransferase | CoA + O-acetyl-L-serine zwitterion <-> acetyl-CoA(4-) + L-serine | intracellular | 2.3.1.30 | Zymop_1387 | -
O4-succinyl-L-homoserine:hydrogen sulfide S-(3-amino-3-carboxypropyl)transferase | O-succinyl-L-homoserinate(1-) + hydrogen sulfide <-> homocysteine zwitterion + succinate(2-) | intracellular | 2.5.1.-, 2.5.1.48, 4.2.99.9 | Zymop_0554 | -
hydrogen-sulfide:NADP+ oxidoreductase | 3 H2O + 3 NADP(+) + hydrogen sulfide <-> 3 H(+) + 3 NADPH + HSO(3)(-) | intracellular | 1.8.1.2, 1.8.2.2 | Zymop_1081 or Zymop_1082 | -
adenosine 3',5'-bisphosphate,sulfite:oxidized-thioredoxin oxidoreductase (3'-phosphoadenosine-5'-phosphosulfate -forming) | H(+) + thioredoxin disulfide + adenosine 3',5'-bisphosphate + HSO(3)(-) <-> thioredoxin + 3'-phosphoadenosine-5'-phosphosulfate | intracellular | 1.8.4.8 | Zymop_1083 | -
ATP:adenylylsulfate 3'-phosphotransferase | H(+) + 3'-phosphoadenosine-5'-phosphosulfate + ADP <-> adenosine 5'-phosphosulfate + ATP | intracellular | 2.7.1.25 | Zymop_1087 or Zymop_0508 | -
ATP:sulfate adenylyltransferase | H(+) + ATP + sulfate <-> diphosphate(3-) + adenosine 5'-phosphosulfate | intracellular | 2.7.7.4 | Zymop_1085 or Zymop_1086 | -
3'-Phospho-5'-adenylyl sulfate 3'-phosphohydrolase | H2O + 3'-phosphoadenosine-5'-phosphosulfate <-> adenosine 5'-phosphosulfate + phosphate | intracellular | 3.1.3.7 | Zymop_0508 or Zymop_1087 | -
ADP:sulfate adenylyltransferase | H(+) + sulfate + ADP <-> adenosine 5'-phosphosulfate + phosphate | intracellular | 2.7.7.5 | Zymop_1085 or Zymop_1086 | -
Adenylylsulfate sulfohydrolase | H2O + adenosine 5'-phosphosulfate <-> 2 H(+) + AMP + sulfate | intracellular | 3.6.2.1 | Zymop_1085 or Zymop_1086 | -
Hydrogen-sulfide:ferredoxin oxidoreductase | 8 H(+) + 3 reduced ferredoxin + HSO(3)(-) <-> 3 oxidized ferredoxin + 3 H2O + hydrogen sulfide | intracellular | 1.8.7.1 | Zymop_1081 or Zymop_1082 | -
hydrogen-sulfide:acceptor oxidoreductase | 3 H2O + hydrogen sulfide + an oxidized electron acceptor <-> 6 H(+) + AH2 + HSO(3)(-) | intracellular | 1.8.99.1 | Zymop_1081 or Zymop_1082 | -

Subsystem: Sulfur metabolism